AGORA2 Hafnia alvei ATCC 51873: Citric acid cycle
Organism: Hafnia alvei ATCC 51873
25 reactions and 35 genes.
Reactions are grouped by the subsystem they have in other AGORA2 strains.

1. aconitase (half-reaction A, Citrate hydro-lyase) (ACONTa), EC 4.2.1.3
   Citrate <=> cis-Aconitate + Water  (cytoplasm)
   Genes: g.23113.CDS.3552 or g.23113.CDS.142
   MetaNetX MNXR443

2. aconitase (half-reaction B, Isocitrate hydro-lyase) (ACONTb), EC 4.2.1.3
   cis-Aconitate + Water <=> Isocitrate  (cytoplasm)
   Genes: g.23113.CDS.3552 or g.23113.CDS.142
   MetaNetX MNXR30609

3. Isocitrate Dehydrogenase (NADP) (ICDHy), EC 1.1.1.42
   Isocitrate + Nicotinamide adenine dinucleotide phosphate => 2-Oxoglutarate + Carbon dioxide + Nicotinamide adenine dinucleotide phosphate - reduced  (cytoplasm)
   Genes: 1002364.3.571_7.peg

4. 2-oxoglutarate dehydrogenase (r0163c), EC 1.2.4.2
   2-Oxoglutarate + proton + Thiamine diphosphate => 3-Carboxy-1-hydroxypropyl-ThPP + Carbon dioxide  (cytoplasm)
   Genes: 1002364.3.4065_11.peg or 1002364.3.4066_12.peg
   MetaNetX MNXR70375

5. 3-Carboxy-1-hydroxypropyl-ThPP:lipoamide (3CARLPDH), EC 1.2.4.2
   3-Carboxy-1-hydroxypropyl-ThPP + lipoamide <=> S-Succinyldihydrolipoamide + Thiamine diphosphate  (cytoplasm)
   Genes: 1002364.3.4065_11.peg or 1002364.3.4066_12.peg
   MetaNetX MNXR79613

6. Isocitrate lyase (ICL), EC 4.1.3.1
   Isocitrate => glyoxylate + Succinate  (cytoplasm)
   Genes: 1002364.3.4244_41.peg
   MetaNetX MNXR31733

7. succinate dehydrogenase (SUCD1i)
   Flavin adenine dinucleotide oxidized + Succinate => Flavin adenine dinucleotide reduced + Fumarate  (cytoplasm)
   Genes: g.23113.CDS.4249 or g.23113.CDS.4186 or ((g.23113.CDS.2496 or g.23113.CDS.4358) and (g.23113.CDS.4482 or g.23113.CDS.2604)) or g.23113.CDS.2944 or g.23113.CDS.2551

8. fumarate reductase (FRD2), EC 1.3.99.1
   Fumarate + Menaquinol 8 => Menaquinone 8 + Succinate  (cytoplasm)
   Genes: 1002364.3.2651_26.peg or 1002364.3.2652_24.peg or 1002364.3.2653_23.peg or 1002364.3.2654_22.peg
   MetaNetX MNXR26704

9. Malate dehydrogenase (menaquinone 8 as acceptor) (MDH3), EC 1.1.5.4
   L-malate + Menaquinone 8 => Menaquinol 8 + Oxaloacetate  (cytoplasm)
   Genes: 1002364.3.1473_40.peg
   MetaNetX MNXR26688

10. Malate Dehydrogenase (MDH), EC 1.1.1.299, 1.1.1.37
   L-malate + Nicotinamide adenine dinucleotide <=> proton + Nicotinamide adenine dinucleotide - reduced + Oxaloacetate  (cytoplasm)
   Genes: 1002364.3.2709_38.peg
   Rhea 21435; KEGG R00342; MetaNetX MNXR101439

11. ITP oxaloacetate carboxy lyase adding ITP phosphoenolpyruvate forming, irreversible (OAACLi)
   ITP(3-) + Oxaloacetate => Carbon dioxide + IDP(3-) + Phosphoenolpyruvate  (cytoplasm)
   Genes: g.23113.CDS.2011

12. Oxaloacetate synthase, reversible (OAASr), EC 2.3.3.1, 2.3.3.3, 4.1.3.7
   Citrate + Coenzyme A + proton <=> Acetyl-CoA + Water + Oxaloacetate  (cytoplasm)
   Genes: 1002364.3.4059.peg
   MetaNetX MNXR1298

13. phosphoenolpyruvate carboxykinase (PPCK), EC 4.1.1.49
   ATP + Oxaloacetate => ADP + Carbon dioxide + Phosphoenolpyruvate  (cytoplasm)
   Genes: 1002364.3.1194_20.peg

14. succinate dehydrogenase (irreversible) (menaquinone8) (SUCDimq)
   Menaquinone 8 + Succinate => Fumarate + Menaquinol 8  (cytoplasm)
   Genes: 1002364.3.4061_29.peg or 1002364.3.4062_33.peg

15. fumarate reductase (FRD3), EC 1.3.99.1
   2-Demethylmenaquinol 8 + Fumarate => 2-Demethylmenaquinone 8 + Succinate  (cytoplasm)
   Genes: 1002364.3.2651_26.peg or 1002364.3.2652_24.peg or 1002364.3.2653_23.peg or 1002364.3.2654_22.peg
   MetaNetX MNXR69006

16. succinate dehydrogenase (irreversible) (SUCDi), EC 1.3.5.2
   Ubiquinone-8 + Succinate => Fumarate + Ubiquinol-8  (cytoplasm)
   Genes: 1002364.3.4061_29.peg or 1002364.3.4062_33.peg
   MetaNetX MNXR69008

17. fumarate reductase (FRD7), EC 1.3.99.1
   Fumarate + Ubiquinol-8 => Ubiquinone-8 + Succinate  (cytoplasm)

18. succinyl-CoA synthetase (ADP-forming) (SUCOAS), EC 6.2.1.5
   ATP + Coenzyme A + Succinate <=> ADP + hydrogenphosphate + Succinyl-CoA  (cytoplasm)
   Genes: 1002364.3.4067_21.peg or 1002364.3.4068_20.peg
   MetaNetX MNXR4958

19. succinyl-CoA:enzyme N6-(dihydrolipoyl)lysine S-succinyltransferase, irreversible (r0556ci)
   dihydrolipoamide + Succinyl-CoA => S-Succinyldihydrolipoamide + Coenzyme A  (cytoplasm)
   Genes: 1002364.3.4065_11.peg or 1002364.3.4066_12.peg

20. Fumarase (FUM), EC 4.2.1.2
   Fumarate + Water <=> L-malate  (cytoplasm)
   Genes: 1002364.3.2310_34.peg or 1002364.3.2612_36.peg or 1002364.3.375_36.peg
   Rhea 12463; KEGG R01082; MetaNetX MNXR99705

21. (S)-Malate:FAD oxidoreductase, irreversible (MALFADOi)
   Flavin adenine dinucleotide oxidized + L-malate => Flavin adenine dinucleotide reduced + Oxaloacetate  (cytoplasm)
   Genes: g.23113.CDS.1028

22. Malate dehydrogenase (ubiquinone 8 as acceptor) (MDH2), EC 1.1.5.4
   L-malate + Ubiquinone-8 => Oxaloacetate + Ubiquinol-8  (cytoplasm)
   Genes: 1002364.3.1473_40.peg
   MetaNetX MNXR69427

23. malic enzyme (NAD) (ME1), EC 1.1.1.38
   L-malate + Nicotinamide adenine dinucleotide => Carbon dioxide + Nicotinamide adenine dinucleotide - reduced + Pyruvate  (cytoplasm)
   Genes: g.23113.CDS.3965
   MetaNetX MNXR3470

24. Citrate Lyase (CITL), EC 4.1.3.6
   Citrate => Acetate + Oxaloacetate  (cytoplasm)
   Genes: g.23113.CDS.3706 or g.23113.CDS.3755 or g.23113.CDS.3681
   Rhea 10763; KEGG R00362; MetaNetX MNXR96731

25. succinate dehyrdogenase (SUCD4), EC 1.3.99.1
   Flavin adenine dinucleotide reduced + Ubiquinone-8 <=> Flavin adenine dinucleotide oxidized + Ubiquinol-8  (cytoplasm)
   Genes: ((g.23113.CDS.2604 or g.23113.CDS.4482) and (g.23113.CDS.4358 or g.23113.CDS.2496)) or g.23113.CDS.4249 or g.23113.CDS.4186
   MetaNetX MNXR84240

Genes: 1002364.3.4065_11.peg, 1002364.3.4066_12.peg, g.23113.CDS.3552, g.23113.CDS.142, g.23113.CDS.3706, g.23113.CDS.3755, g.23113.CDS.3681, 1002364.3.2651_26.peg, 1002364.3.2652_24.peg, 1002364.3.2653_23.peg, 1002364.3.2654_22.peg, 1002364.3.2310_34.peg, 1002364.3.2612_36.peg, 1002364.3.375_36.peg, 1002364.3.571_7.peg, 1002364.3.4244_41.peg, g.23113.CDS.1028, 1002364.3.2709_38.peg, 1002364.3.1473_40.peg, g.23113.CDS.3965, g.23113.CDS.2011, 1002364.3.4059.peg, 1002364.3.1194_20.peg, g.23113.CDS.4249, g.23113.CDS.4186, g.23113.CDS.2496, g.23113.CDS.4358, g.23113.CDS.4482, g.23113.CDS.2604, g.23113.CDS.2944, g.23113.CDS.2551, 1002364.3.4061_29.peg, 1002364.3.4062_33.peg, 1002364.3.4067_21.peg, 1002364.3.4068_20.peg